A KEGG organism pathway
Organism: Staphylococcus aureus subsp. aureus JH9 (MRSA/VISA) (Prokaryotes > Bacteria > Bacilli > Staphylococcus)
Genes are placed on KEGG's reference pathway by orthology. The organism may not use every step.

## Reaction sequence 1
Step 1: UDP-N-acetyl-alpha-D-glucosamine => UDP-2-acetamido-2,6-dideoxy-beta-L-arabino-hexos-4-ulose. UDP-N-acetyl-alpha-D-glucosamine <=> UDP-2-acetamido-2,6-dideoxy-beta-L-arabino-hexos-4-ulose + H2O (R09697, EC 4.2.1.115). Catalysed by UDP-N-acetylglucosamine 4,6-dehydratase: SaurJH9_0139.
Step 2: UDP-2-acetamido-2,6-dideoxy-beta-L-arabino-hexos-4-ulose <=> UDP-2-acetamido-2,6-dideoxy-beta-L-lyxo-4-hexulose (R12553, EC 1.1.1.367). Catalysed by UDP-2-acetamido-2,6-beta-L-arabino-hexul-4-ose reductase: SaurJH9_0140.
Step 3: UDP-2-acetamido-2,6-dideoxy-beta-L-lyxo-4-hexulose => UDP-2-acetamido-2,6-dideoxy-beta-L-talose. UDP-2-acetamido-2,6-dideoxy-beta-L-lyxo-4-hexulose + NADPH + H+ <=> UDP-2-acetamido-2,6-dideoxy-beta-L-talose + NADP+ (R12552, EC 1.1.1.367). Catalysed by UDP-2-acetamido-2,6-beta-L-arabino-hexul-4-ose reductase: SaurJH9_0140.
Step 4: UDP-2-acetamido-2,6-dideoxy-beta-L-talose <=> UDP-N-acetyl-beta-L-fucosamine (R10676, EC 5.1.3.28). Catalysed by UDP-N-acetyl-L-fucosamine synthase: SaurJH9_0141.

## Reaction sequence 2
Step 1: UDP-N-acetyl-alpha-D-glucosamine <=> UDP-N-acetyl-D-mannosamine (R00420, EC 5.1.3.14). Catalysed by UDP-N-acetylglucosamine 2-epimerase (non-hydrolysing): SaurJH9_0150, SaurJH9_2147.
Step 2: UDP-N-acetyl-D-mannosamine => UDP-N-acetyl-D-mannosaminouronate. UDP-N-acetyl-D-mannosamine + 2 NAD+ + H2O <=> UDP-N-acetyl-D-mannosaminouronate + 2 NADH + 2 H+ (R03317, EC 1.1.1.336). Catalysed by UDP-N-acetyl-D-mannosaminuronic acid dehydrogenase: SaurJH9_0149.

## Further reactions
* UDP-N-acetyl-alpha-D-glucosamine => UDP-2-acetamido-4-dehydro-2,6-dideoxyglucose. UDP-N-acetyl-alpha-D-glucosamine <=> UDP-2-acetamido-4-dehydro-2,6-dideoxyglucose + H2O (R10266, EC 4.2.1.135). Catalysed by UDP-N-acetylglucosamine 4,6-dehydratase: SaurJH9_0138.
* N-Acetylneuraminate => N-Acetyl-D-mannosamine. N-Acetylneuraminate <=> N-Acetyl-D-mannosamine + Pyruvate (R01811, EC 4.1.3.3). Catalysed by N-acetylneuraminate lyase: SaurJH9_0298.
* D-Glucose 1-phosphate <=> UDP-glucose. UTP + D-Glucose 1-phosphate <=> Diphosphate + UDP-glucose (R00289, EC 2.7.7.9). Catalysed by UTP--glucose-1-phosphate uridylyltransferase: SaurJH9_2524.
* N-Acetyl-alpha-D-glucosamine 1-phosphate => UDP-N-acetyl-alpha-D-glucosamine. UTP + N-Acetyl-alpha-D-glucosamine 1-phosphate <=> Diphosphate + UDP-N-acetyl-alpha-D-glucosamine (R00416, EC 2.7.7.23). Catalysed by bifunctional UDP-N-acetylglucosamine pyrophosphorylase / glucosamine-1-phosphate N-acetyltransferase: SaurJH9_0521.

Name of this pathway: O-Antigen nucleotide sugar biosynthesis - Staphylococcus aureus subsp. aureus JH9 (MRSA/VISA)
KEGG pathway saj00541
Class: Metabolism > Glycan biosynthesis and metabolism

## Modules complete in this genome
* UDP-L-FucNAc biosynthesis, UDP-GlcNAc => UDP-L-FucNAc (M00923)
* UDP-ManNAcA biosynthesis, UDP-GlcNAc => UDP-ManNAcA (M01014)
